AGORA 1.03 Paenibacillus barengoltzii G22: Sulfur metabolism
Organism: Paenibacillus barengoltzii G22
6 reactions and 14 genes.

- Menaquinol 8 + Phosphoadenosine phosphosulfate → 2 proton + Menaquinone 8 + adenosine 3,5-bismonophosphate(4-) + Sulfite in the cytosol. Adenosine phosphosulfate reductase (Menaquinol), encoded by 1235795.3.peg.70.
- 2 Reduced glutathione + thiosulfate(2-) ⇌ Oxidized glutathione + Hydrogen sulfide + Sulfite in the cytosol. Thiosulfate thiol sulfurtransferase, encoded by g.31355.CDS.38 or g.31355.CDS.639 or g.31355.CDS.4253.
- ATP + GTP + Water + sulfate → 5-adenylyl sulfate(2-) + GDP + hydrogenphosphate + Diphosphate in the cytosol. Sulfate adenyltransferase (EC 2.7.7.4), encoded by 1235795.3.peg.71.
- Reduced FMN + O2 + Taurine → Aminoacetaldehyde + FMN + Water + proton + Sulfite in the cytosol. FMN-dependent monooxygenase taurine, encoded by g.31355.CDS.1312.
- Water + Phosphoadenosine phosphosulfate + Reduced thioredoxin → AMP + 2 proton + hydrogenphosphate + Sulfite + Oxidized thioredoxin in the cytosol. AMP,sulfite:thioredoxin-disulfide oxidoreductase(adenosine-5-phosphosulfate-forming), encoded by g.31355.CDS.931 and g.31355.CDS.931.
- proton + Nicotinamide adenine dinucleotide phosphate - reduced + Oxidized thioredoxin ⇌ Nicotinamide adenine dinucleotide phosphate + Reduced thioredoxin in the cytosol. Thioredoxin reductase (EC 1.8.1.9), encoded by g.31355.CDS.2999 or g.31355.CDS.1870 or g.31355.CDS.597 or g.31355.CDS.403 or g.31355.CDS.3172 or g.31355.CDS.1989 or g.31355.CDS.1363.

Genes: 1235795.3.peg.70, g.31355.CDS.931, 1235795.3.peg.71, g.31355.CDS.1312, g.31355.CDS.2999, g.31355.CDS.1870, g.31355.CDS.597, g.31355.CDS.403, g.31355.CDS.3172, g.31355.CDS.1989, g.31355.CDS.1363, g.31355.CDS.38, g.31355.CDS.639, g.31355.CDS.4253